Glutathione metabolism in Actinobacillus succinogenes (strain ATCC 55618 / 130Z)
Subsystem of Path2Models BMID000000140364, a genome-scale metabolic model of Actinobacillus succinogenes (strain ATCC 55618 / 130Z). It holds 15 reactions and 18 genes.
The model assigns no subsystems; reactions are grouped by the KEGG pathway of their KEGG reaction, so a group may be only a fragment of its pathway. Arrows are two-way because the pipeline did not curate directions.

1. 6-phospho-D-gluconate:NADP+ 2-oxidoreductase (decarboxylating) (MNXR2793_i), EC 1.1.1.-, 1.1.1.44
   CO(2) + D-ribulose 5-phosphate(2-) + NADPH ⇌ 6-phosphonatooxy-D-gluconate + NADP(+)  (intracellular)
   Genes: Asuc_0232 or MetaCyc_GHDX_244_MONOMER
   KEGG R01528

2. D-glucose-6-phosphate:NADP+ 1-oxidoreductase (MNXR2456_i), EC 1.1.1.49
   H(+) + 6-O-phosphono-D-glucono-1,5-lactone + NADPH ⇌ NADP(+) + beta-D-glucose 6-phosphate(2-)  (intracellular)
   Genes: Asuc_0227 or MetaCyc_GHDX_239_MONOMER
   KEGG R00835, R02736

3. glutathione:NADP+ oxidoreductase (MNXR2826_i), EC 1.6.4.2, 1.8.1.7
   H(+) + glutathione disulfide(2-) + NADPH ⇌ NADP(+) + 2 glutathione  (intracellular)
   Genes: Asuc_2024 or MetaCyc_GHDX_2105_MONOMER
   KEGG R00115

4. glutathione gamma-glutamylaminopeptidase (MNXR31648_i), EC 2.3.2.2, 3.4.11.4, 3.4.19.13
   H2O + glutathione ⇌ L-cysteinylglycine + L-glutamate  (intracellular)
   Genes: Asuc_1161
   KEGG R00494

5. L-cysteinylglycine dipeptidase (MNXR718_i), EC 3.4.11.1, 3.4.11.2, 3.4.11.23, 3.4.13.-, 3.4.13.18, 3.4.13.3
   H2O + L-cysteinylglycine ⇌ glycine + L-cysteine zwitterion  (intracellular)
   Genes: Asuc_1384 or Asuc_0952 or Asuc_0833 or Asuc_0178 or MetaCyc_GHDX_1452_MONOMER
   KEGG R00899

6. L-glutamate:L-cysteine gamma-ligase (ADP-forming) (MNXR32879_i), EC 6.3.2.2
   H(+) + L-gamma-glutamyl-L-cysteinate(1-) + ADP + phosphate ⇌ ATP + L-cysteine zwitterion + L-glutamate  (intracellular)
   Genes: Asuc_1947 or MetaCyc_GHDX_2027_MONOMER
   KEGG R00894

7. (5-Glutamyl)-peptide:amino-acid 5-glutamyltransferase (MNXR48635_i), EC 2.3.2.2
   H2O + R-S-Glutathione ⇌ H(+) + R-S-Cysteinylglycine + L-glutamate  (intracellular)
   Genes: Asuc_1161
   KEGG R03916

8. R04951 (MNXR15854_i), EC 3.4.11.1, 3.4.11.2, 3.4.11.23, 3.4.13.-
   H2O + R-S-Cysteinylglycine ⇌ S-alkyl-L-cysteine + glycine  (intracellular)
   Genes: Asuc_1384 or Asuc_0952 or Asuc_0833 or Asuc_0178
   KEGG R04951

9. gamma-L-glutamyl-L-cysteine:glycine ligase (ADP-forming) (MNXR2832_i), EC 6.3.2.3
   H(+) + glutathione + ADP + phosphate ⇌ glycine + ATP + L-gamma-glutamyl-L-cysteinate(1-)  (intracellular)
   Genes: MetaCyc_GHDX_2027_MONOMER
   KEGG R00497

10. 5-oxo-L-proline amidohydrolase (ATP-hydrolysing) (MNXR33124_i), EC 3.5.2.9
   2 H2O + ATP + 5-oxo-L-prolinate ⇌ H(+) + ADP + L-glutamate + phosphate  (intracellular)
   KEGG R00251

11. glutathione:L-amino-acid 5-glutamyltransferase (MNXR54737_i), EC 2.3.2.2
   H(+) + an L-amino acid + glutathione ⇌ 5-L-glutamyl amino acid + L-cysteinylglycine  (intracellular)
   Genes: Asuc_1161 or MetaCyc_GHDX_1226_MONOMER
   KEGG R01262

12. (5-L-Glutamyl)-L-amino-acid 5-glutamyltransferase (cyclizing) (MNXR54280_i), EC 2.3.2.4
   H(+) + an L-amino acid + 5-oxo-L-prolinate ⇌ 5-L-glutamyl amino acid  (intracellular)
   KEGG R03749

13. RX:glutathione R-transferase (MNXR51629_i), EC 2.5.1.18
   hexyl group + R-S-Glutathione ⇌ glutathione + RX  (intracellular)
   Genes: Asuc_0187
   KEGG R03522

14. gamma-L-glutamyl-L-cysteinyl-glycine:spermidine ligase (ADP-forming) (MNXR2823_i), EC 6.3.1.8, 6.3.1.9
   H(+) + glutathionylspermidinium(2+) + ADP + phosphate ⇌ spermidine(3+) + ATP + glutathione  (intracellular)
   Genes: Asuc_0804
   KEGG R01917

15. gamma-L-glutamyl-L-cysteinyl-glycine:spermidine amidase (MNXR2822_i), EC 3.5.1.-, 3.5.1.78
   spermidine(3+) + glutathione ⇌ glutathionylspermidinium(2+) + H2O  (intracellular)
   Genes: Asuc_0804 or MetaCyc_GHDX_838_MONOMER
   KEGG R01918